AGORA 1.03 Enterococcus asini ATCC 700915: Fatty acid synthesis
Organism: Enterococcus asini ATCC 700915
113 reactions and 5 genes.

1. 3-hydroxyacyl-[acyl-carrier-protein] dehydratase (n-C12:1), EC 4.2.1.61
   (R)-3-hydroxy-cis-dodec-5-enoyl-[acyl-carrier protein] -> H2O + trans-3-cis-5-dodecenoyl-[acyl-carrier protein]  (cytosol)

2. enoyl-[acyl-carrier-protein] reductase (NADH) (n-C12:1), EC 1.3.1.9
   H+ + NADH + trans-3-cis-5-dodecenoyl-[acyl-carrier protein] -> cis-dodec-5-enoyl-[acyl-carrier protein] (n-C12:1) + NAD+  (cytosol)

3. 3-oxoacyl-[acyl-carrier-protein] synthase (n-C14:1), EC 2.3.1.41
   cis-dodec-5-enoyl-[acyl-carrier protein] (n-C12:1) + H+ + Malonyl-[acyl-carrier protein] -> 3-oxo-cis-myristol-7-eoyl-[acyl-carrier protein] + acyl carrier protein + CO2  (cytosol)

4. acyl-[acyl-carrier-protein] synthetase  (n-C18:0), EC 6.2.1.20
   acyl carrier protein + ATP + octadecanoate (n-C18:0) -> AMP + Octadecanoyl-ACP (n-C18:0ACP) + Diphosphate  (cytosol)

5. acyl-[acyl-carrier-protein] synthetase  (n-C12:0), EC 6.2.1.
   acyl carrier protein + ATP + laurate -> AMP + Dodecanoyl-ACP (n-C12:0ACP) + Diphosphate  (cytosol)

6. 3-oxoacyl-[acyl-carrier-protein] synthase (n-C14:0), EC 2.3.1.86
   Dodecanoyl-ACP (n-C12:0ACP) + H+ + Malonyl-[acyl-carrier protein] -> 3-Oxotetradecanoyl-[acyl-carrier protein] + acyl carrier protein + CO2  (cytosol)
   Genes: g.30358.CDS.2330 and g.30358.CDS.2111

7. 3-oxoacyl-[acyl-carrier-protein] reductase (n-C14:0), EC 1.1.1.100, 2.3.1.-, 2.3.1.85
   3-Oxotetradecanoyl-[acyl-carrier protein] + H+ + NADPH <-> (R)-3-Hydroxytetradecanoyl-[acyl-carrier protein] + NADP+  (cytosol)
   Genes: g.30358.CDS.124 or g.30358.CDS.2138

8. 3-hydroxyacyl-[acyl-carrier-protein] dehydratase (n-C14:0), EC 2.3.1.-, 2.3.1.85, 2.3.1.86
   (R)-3-Hydroxytetradecanoyl-[acyl-carrier protein] -> H2O + trans-Tetradec-2-enoyl-[acyl-carrier protein]  (cytosol)

9. enoyl-[acyl-carrier-protein] reductase (NADH) (n-C14:0), EC 2.3.1.-
   H+ + NADH + trans-Tetradec-2-enoyl-[acyl-carrier protein] -> Myristoyl-ACP (n-C14:0ACP) + NAD+  (cytosol)
   Genes: g.30358.CDS.2191

10. 3-oxoacyl-[acyl-carrier-protein] synthase (n-C16:0), EC 2.3.1.86
   H+ + Malonyl-[acyl-carrier protein] + Myristoyl-ACP (n-C14:0ACP) -> 3-Oxohexadecanoyl-[acyl-carrier protein] + acyl carrier protein + CO2  (cytosol)
   Genes: g.30358.CDS.2111 and g.30358.CDS.2330

11. 3-oxoacyl-[acyl-carrier-protein] reductase (n-C16:0), EC 1.1.1.100, 2.3.1.-, 2.3.1.85
   3-Oxohexadecanoyl-[acyl-carrier protein] + H+ + NADPH <-> R-3-hydroxypalmitoyl-[acyl-carrier protein] + NADP+  (cytosol)
   Genes: g.30358.CDS.124 or g.30358.CDS.2138

12. 3-hydroxyacyl-[acyl-carrier-protein] dehydratase (n-C16:0), EC 2.3.1.-, 2.3.1.85, 2.3.1.86
   R-3-hydroxypalmitoyl-[acyl-carrier protein] -> H2O + trans-Hexadec-2-enoyl-[acyl-carrier protein]  (cytosol)

13. enoyl-[acyl-carrier-protein] reductase (NADH) (n-C16:0), EC 1.3.1.9
   H+ + NADH + trans-Hexadec-2-enoyl-[acyl-carrier protein] -> NAD+ + Palmitoyl-ACP (n-C16:0ACP)  (cytosol)
   Genes: g.30358.CDS.2191

14. 3-oxoacyl-[acyl-carrier-protein] synthase (n-C18:0), EC 2.3.1.41
   H+ + Malonyl-[acyl-carrier protein] + Palmitoyl-ACP (n-C16:0ACP) -> 3-Oxooctadecanoyl-[acyl-carrier protein] + acyl carrier protein + CO2  (cytosol)
   Genes: g.30358.CDS.2330 and g.30358.CDS.2111

15. 3-oxoacyl-[acyl-carrier-protein] reductase (n-C18:0), EC 1.1.1.100
   3-Oxooctadecanoyl-[acyl-carrier protein] + H+ + NADPH <-> (R)-3-Hydroxyoctadecanoyl-[acyl-carrier protein] + NADP+  (cytosol)
   Genes: g.30358.CDS.2138 or g.30358.CDS.124

16. 3-hydroxyacyl-[acyl-carrier-protein] dehydratase (n-C18:0), EC 2.3.1.-, 4.2.1.-, 4.2.1.61
   (R)-3-Hydroxyoctadecanoyl-[acyl-carrier protein] -> H2O + trans-octadec-2-enoyl-[acyl-carrier protein]  (cytosol)

17. enoyl-[acyl-carrier-protein] reductase (NADH) (n-C18:0), EC 1.3.1.9
   H+ + NADH + trans-octadec-2-enoyl-[acyl-carrier protein] -> NAD+ + Octadecanoyl-ACP (n-C18:0ACP)  (cytosol)
   Genes: g.30358.CDS.2191

18. 3-hydroxy-palmetoyl-ACP synthesis
   2 H+ + Malonyl-[acyl-carrier protein] + Myristoyl-ACP (n-C14:0ACP) + NADPH -> R-3-hydroxypalmitoyl-[acyl-carrier protein] + acyl carrier protein + CO2 + NADP+  (cytosol)

19. 3-hydroxyacyl-[acyl-carrier-protein] dehydratase (n-C14:1), EC 4.2.1.61
   (R)-3-hydroxy-cis-myristol-7-eoyl-[acyl-carrier protein] -> H2O + trans-3-cis-7-myristoleoyl-[acyl-carrier protein]  (cytosol)

20. enoyl-[acyl-carrier-protein] reductase (NADH) (n-C14:1), EC 1.3.1.9
   H+ + NADH + trans-3-cis-7-myristoleoyl-[acyl-carrier protein] -> NAD+ + cis-tetradec-7-enoyl-[acyl-carrier protein] (n-C14:1)  (cytosol)

21. 3-oxoacyl-[acyl-carrier-protein] synthase (n-C16:1), EC 2.3.1.41
   H+ + Malonyl-[acyl-carrier protein] + cis-tetradec-7-enoyl-[acyl-carrier protein] (n-C14:1) -> 3-oxo-cis-palm-9-eoyl-[acyl-carrier protein] + acyl carrier protein + CO2  (cytosol)

22. 3-hydroxyacyl-[acyl-carrier-protein] dehydratase (n-C16:1), EC 4.2.1.61
   (R)-3-hydroxy-cis-palm-9-eoyl-[acyl-carrier protein] -> H2O + trans-3-cis-9-palmitoleoyl-[acyl-carrier protein]  (cytosol)

23. enoyl-[acyl-carrier-protein] reductase (NADH) (n-C16:1), EC 1.3.1.9
   H+ + NADH + trans-3-cis-9-palmitoleoyl-[acyl-carrier protein] -> cis-hexadec-9-enoyl-[acyl-carrier protein] (n-C16:1) + NAD+  (cytosol)

24. 3-oxoacyl-[acyl-carrier-protein] synthase (n-C18:1), EC 2.3.1.179
   H+ + cis-hexadec-9-enoyl-[acyl-carrier protein] (n-C16:1) + Malonyl-[acyl-carrier protein] -> 3-oxo-cis-vacc-11-enoyl-[acyl-carrier protein] + acyl carrier protein + CO2  (cytosol)

25. 3-hydroxyacyl-[acyl-carrier-protein] dehydratase (n-C18:1), EC 4.2.1.61
   (R)-3-hydroxy-cis-vacc-11-enoyl-[acyl-carrier protein] -> H2O + trans-3-cis-11-vacceoyl-[acyl-carrier protein]  (cytosol)

26. enoyl-[acyl-carrier-protein] reductase (NADH) (n-C18:1), EC 1.3.1.9
   H+ + NADH + trans-3-cis-11-vacceoyl-[acyl-carrier protein] -> NAD+ + cis-octadec-11-enoyl-[acyl-carrier protein] (n-C18:1)  (cytosol)

27. 3-oxoacyl-[acyl-carrier-protein] synthase (n-C12:1), EC 2.3.1.41
   cis-dec-3-enoyl-[acyl-carrier protein] (n-C10:1) + H+ + Malonyl-[acyl-carrier protein] -> 3-oxo-cis-dodec-5-enoyl-[acyl-carrier protein] + acyl carrier protein + CO2  (cytosol)

28. 2-methylpropionyl-ACPmalonyl-[acyl-carrier-protein] C-acyltransferase (decarboxylating)
   2-methylpropionyl-ACP,isobutyryl-ACP + H+ + Malonyl-[acyl-carrier protein] -> 4-methyl-3-oxo-pentanoyl-ACP + acyl carrier protein + CO2  (cytosol)
   Genes: g.30358.CDS.2330 and g.30358.CDS.2111

29. 4-methyl-3-oxo-pentanoyl-ACPNADP+ oxidoreductase
   4-methyl-3-oxo-pentanoyl-ACP + H+ + NADPH <-> 4-methyl-3-hydroxy-pentanoyl-ACP + NADP+  (cytosol)
   Genes: g.30358.CDS.124 or g.30358.CDS.2138

30. 3-methylbutanoyl-ACPmalonyl-[acyl-carrier-protein] C-acyltransferase (decarboxylating)
   3-methylbutanoyl-ACP,isovaleryl-ACP + H+ + Malonyl-[acyl-carrier protein] -> 5-methyl-3-oxo-hexanoyl-ACP + acyl carrier protein + CO2  (cytosol)
   Genes: g.30358.CDS.2111 and g.30358.CDS.2330

31. 5-methyl-3-oxo-hexanoyl-ACPNADP+ oxidoreductase
   5-methyl-3-oxo-hexanoyl-ACP + H+ + NADPH <-> 5-methyl-3-hydroxy-hexanoyl-ACP + NADP+  (cytosol)
   Genes: g.30358.CDS.124 or g.30358.CDS.2138

32. 5-methyl-3-hydroxy-hexanoyl-ACP hydro-lyase
   5-methyl-3-hydroxy-hexanoyl-ACP -> 5-methyl-trans-hex-2-enoyl-ACP + H2O  (cytosol)
   Genes: unknown gene

33. 5-methyl-trans-hex-2-enoyl-ACPNAD+ oxidoreductase (A-specific)
   5-methyl-trans-hex-2-enoyl-ACP + H+ + NADH -> 5-methyl-hexanoyl-ACP + NAD+  (cytosol)
   Genes: g.30358.CDS.2191

34. 5-methyl-hexanoyl-ACPmalonyl-[acyl-carrier-protein] C-acyltransferase (decarboxylating)
   5-methyl-hexanoyl-ACP + H+ + Malonyl-[acyl-carrier protein] -> 7-methyl-3-oxo-octanoyl-ACP + acyl carrier protein + CO2  (cytosol)
   Genes: g.30358.CDS.2111 and g.30358.CDS.2330

35. 7-methyl-3-oxo-octanoyl-ACPNADP+ oxidoreductase
   7-methyl-3-oxo-octanoyl-ACP + H+ + NADPH <-> 7-methyl-3-hydroxy-octanoyl-ACP + NADP+  (cytosol)
   Genes: g.30358.CDS.2138 or g.30358.CDS.124

36. 7-methyl-3-hydroxy-octanoyl-ACP hydro-lyase
   7-methyl-3-hydroxy-octanoyl-ACP -> 7-methyl-trans-oct-2-enoyl-ACP + H2O  (cytosol)
   Genes: unknown gene

37. 7-methyl-trans-oct-2-enoyl-ACPNAD+ oxidoreductase (A-specific)
   7-methyl-trans-oct-2-enoyl-ACP + H+ + NADH -> 7-methyl-octanoyl-ACP + NAD+  (cytosol)
   Genes: g.30358.CDS.2191

38. 7-methyl-octanoyl-ACPmalonyl-[acyl-carrier-protein] C-acyltransferase (decarboxylating)
   7-methyl-octanoyl-ACP + H+ + Malonyl-[acyl-carrier protein] -> 9-methyl-3-oxo-decanoyl-ACP + acyl carrier protein + CO2  (cytosol)
   Genes: g.30358.CDS.2330 and g.30358.CDS.2111

39. 9-methyl-3-oxo-decanoyl-ACPNADP+ oxidoreductase
   9-methyl-3-oxo-decanoyl-ACP + H+ + NADPH <-> 9-methyl-3-hydroxy-decanoyl-ACP + NADP+  (cytosol)
   Genes: g.30358.CDS.124 or g.30358.CDS.2138

40. 9-methyl-3-hydroxy-decanoyl-ACP hydro-lyase
   9-methyl-3-hydroxy-decanoyl-ACP -> 9-methyl-trans-dec-2-enoyl-ACP + H2O  (cytosol)
   Genes: unknown gene

41. 9-methyl-trans-dec-2-enoyl-ACPNAD+ oxidoreductase (A-specific)
   9-methyl-trans-dec-2-enoyl-ACP + H+ + NADH -> 9-methyl-decanoyl-ACP + NAD+  (cytosol)
   Genes: g.30358.CDS.2191

42. 9-methyl-decanoyl-ACPmalonyl-[acyl-carrier-protein] C-acyltransferase (decarboxylating)
   9-methyl-decanoyl-ACP + H+ + Malonyl-[acyl-carrier protein] -> 11-methyl-3-oxo-dodecanoyl-ACP + acyl carrier protein + CO2  (cytosol)
   Genes: g.30358.CDS.2111 and g.30358.CDS.2330

43. 11-methyl-3-oxo-dodecanoyl-ACPNADP+ oxidoreductase
   11-methyl-3-oxo-dodecanoyl-ACP + H+ + NADPH <-> 11-methyl-3-hydroxy-dodecanoyl-ACP + NADP+  (cytosol)
   Genes: g.30358.CDS.124 or g.30358.CDS.2138

44. 11-methyl-3-hydroxy-dodecanoyl-ACP hydro-lyase
   11-methyl-3-hydroxy-dodecanoyl-ACP -> 11-methyl-trans-dodec-2-enoyl-ACP + H2O  (cytosol)
   Genes: unknown gene

45. 11-methyl-trans-dodec-2-enoyl-ACPNAD+ oxidoreductase (A-specific)
   11-methyl-trans-dodec-2-enoyl-ACP + H+ + NADH -> 11-methyl-dodecanoyl-ACP + NAD+  (cytosol)
   Genes: g.30358.CDS.2191

46. 11-methyl-dodecanoyl-ACPmalonyl-[acyl-carrier-protein] C-acyltransferase (decarboxylating)
   11-methyl-dodecanoyl-ACP + H+ + Malonyl-[acyl-carrier protein] -> 13-methyl-3-oxo-tetra-decanoyl-ACP + acyl carrier protein + CO2  (cytosol)
   Genes: g.30358.CDS.2330 and g.30358.CDS.2111

47. 13-methyl-3-oxo-tetra-decanoyl-ACPNADP+ oxidoreductase
   13-methyl-3-oxo-tetra-decanoyl-ACP + H+ + NADPH <-> 13-methyl-3-hydroxy-tetra-decanoyl-ACP + NADP+  (cytosol)
   Genes: g.30358.CDS.124 or g.30358.CDS.2138

48. 13-methyl-3-hydroxy-tetra-decanoyl-ACP hydro-lyase
   13-methyl-3-hydroxy-tetra-decanoyl-ACP -> 13-methyl-trans-tetra-dec-2-enoyl-ACP + H2O  (cytosol)
   Genes: unknown gene

49. 13-methyl-trans-tetra-dec-2-enoyl-ACPNAD+ oxidoreductase (A-specific)
   13-methyl-trans-tetra-dec-2-enoyl-ACP + H+ + NADH -> 13-methyl-tetra-decanoyl-ACP + NAD+  (cytosol)
   Genes: g.30358.CDS.2191

50. 13-methyl-tetra-decanoyl-ACPmalonyl-[acyl-carrier-protein] C-acyltransferase (decarboxylating)
   13-methyl-tetra-decanoyl-ACP + H+ + Malonyl-[acyl-carrier protein] -> 15-methyl-3-oxo-hexa-decanoyl-ACP + acyl carrier protein + CO2  (cytosol)
   Genes: g.30358.CDS.2111 and g.30358.CDS.2330

51. 15-methyl-3-oxo-hexa-decanoyl-ACPNADP+ oxidoreductase
   15-methyl-3-oxo-hexa-decanoyl-ACP + H+ + NADPH <-> 15-methyl-3-hydroxy-hexa-decanoyl-ACP + NADP+  (cytosol)
   Genes: g.30358.CDS.2138 or g.30358.CDS.124

52. 15-methyl-3-hydroxy-hexa-decanoyl-ACP hydro-lyase
   15-methyl-3-hydroxy-hexa-decanoyl-ACP -> 15-methyl-trans-hexa-dec-2-enoyl-ACP + H2O  (cytosol)
   Genes: unknown gene

53. 15-methyl-trans-hexa-dec-2-enoyl-ACPNAD+ oxidoreductase (A-specific)
   15-methyl-trans-hexa-dec-2-enoyl-ACP + H+ + NADH -> 15-methyl-hexa-decanoyl-ACP + NAD+  (cytosol)
   Genes: g.30358.CDS.2191

54. 4-methyl-3-oxo-hexanoyl-ACPmalonyl-[acyl-carrier-protein] C-acyltransferase (decarboxylating)
   2-methylbutanoyl-ACP,2-methylbutyryl-ACP + H+ + Malonyl-[acyl-carrier protein] -> 4-methyl-3-oxo-hexanoyl-ACP + acyl carrier protein + CO2  (cytosol)
   Genes: g.30358.CDS.2111 and g.30358.CDS.2330

55. 4-methyl-3-oxo-hexanoyl-ACPNADP+ oxidoreductase
   4-methyl-3-oxo-hexanoyl-ACP + H+ + NADPH <-> 4-methyl-3-hydroxy-hexanoyl-ACP + NADP+  (cytosol)
   Genes: g.30358.CDS.2138 or g.30358.CDS.124

56. 4-methyl-3-hydroxy-hexanoyl-ACP hydro-lyase
   4-methyl-3-hydroxy-hexanoyl-ACP -> 4-methyl-trans-hex-2-enoyl-ACP + H2O  (cytosol)
   Genes: unknown gene

57. 4-methyl-trans-hex-2-enoyl-ACPNAD+ oxidoreductase (A-specific)
   4-methyl-trans-hex-2-enoyl-ACP + H+ + NADH -> 4-methyl-hexanoyl-ACP + NAD+  (cytosol)
   Genes: g.30358.CDS.2191

58. 4-methyl-hexanoyl-ACPmalonyl-[acyl-carrier-protein] C-acyltransferase (decarboxylating)
   4-methyl-hexanoyl-ACP + H+ + Malonyl-[acyl-carrier protein] -> 6-methyl-3-oxo-octanoyl-ACP + acyl carrier protein + CO2  (cytosol)
   Genes: g.30358.CDS.2330 and g.30358.CDS.2111

59. 6-methyl-3-oxo-octanoyl-ACPNADP+ oxidoreductase
   6-methyl-3-oxo-octanoyl-ACP + H+ + NADPH <-> 6-methyl-3-hydroxy-octanoyl-ACP + NADP+  (cytosol)
   Genes: g.30358.CDS.124 or g.30358.CDS.2138

60. 6-methyl-3-hydroxy-octanoyl-ACP hydro-lyase
   6-methyl-3-hydroxy-octanoyl-ACP -> 6-methyl-trans-oct-2-enoyl-ACP + H2O  (cytosol)
   Genes: unknown gene

61. 6-methyl-trans-oct-2-enoyl-ACPNAD+ oxidoreductase (A-specific)
   6-methyl-trans-oct-2-enoyl-ACP + H+ + NADH -> 6-methyl-octanoyl-ACP + NAD+  (cytosol)
   Genes: g.30358.CDS.2191

62. 6-methyl-octanoyl-ACPmalonyl-[acyl-carrier-protein] C-acyltransferase (decarboxylating)
   6-methyl-octanoyl-ACP + H+ + Malonyl-[acyl-carrier protein] -> 8-methyl-3-oxo-decanoyl-ACP + acyl carrier protein + CO2  (cytosol)
   Genes: g.30358.CDS.2111 and g.30358.CDS.2330

63. 8-methyl-3-oxo-decanoyl-ACPNADP+ oxidoreductase
   8-methyl-3-oxo-decanoyl-ACP + H+ + NADPH <-> 8-methyl-3-hydroxy-decanoyl-ACP + NADP+  (cytosol)
   Genes: g.30358.CDS.124 or g.30358.CDS.2138

64. 8-methyl-3-hydroxy-decanoyl-ACP hydro-lyase
   8-methyl-3-hydroxy-decanoyl-ACP -> 8-methyl-trans-dec-2-enoyl-ACP + H2O  (cytosol)
   Genes: unknown gene

65. 8-methyl-trans-dec-2-enoyl-ACPNAD+ oxidoreductase (A-specific)
   8-methyl-trans-dec-2-enoyl-ACP + H+ + NADH -> 8-methyl-decanoyl-ACP + NAD+  (cytosol)
   Genes: g.30358.CDS.2191

66. 8-methyl-decanoyl-ACPmalonyl-[acyl-carrier-protein] C-acyltransferase (decarboxylating)
   8-methyl-decanoyl-ACP + H+ + Malonyl-[acyl-carrier protein] -> 10-methyl-3-oxo-dodecanoyl-ACP + acyl carrier protein + CO2  (cytosol)
   Genes: g.30358.CDS.2330 and g.30358.CDS.2111

67. 10-methyl-3-oxo-dodecanoyl-ACPNADP+ oxidoreductase
   10-methyl-3-oxo-dodecanoyl-ACP + H+ + NADPH <-> 10-methyl-3-hydroxy-dodecanoyl-ACP + NADP+  (cytosol)
   Genes: g.30358.CDS.2138 or g.30358.CDS.124

68. 10-methyl-3-hydroxy-dodecanoyl-ACP hydro-lyase
   10-methyl-3-hydroxy-dodecanoyl-ACP -> 10-methyl-trans-dodec-2-enoyl-ACP + H2O  (cytosol)
   Genes: unknown gene

69. 10-methyl-trans-dodec-2-enoyl-ACPNAD+ oxidoreductase (A-specific)
   10-methyl-trans-dodec-2-enoyl-ACP + H+ + NADH -> 10-methyl-dodecanoyl-ACP + NAD+  (cytosol)
   Genes: g.30358.CDS.2191

70. 10-methyl-dodecanoyl-ACPmalonyl-[acyl-carrier-protein] C-acyltransferase (decarboxylating)
   10-methyl-dodecanoyl-ACP + H+ + Malonyl-[acyl-carrier protein] -> 12-methyl-3-oxo-tetra-decanoyl-ACP + acyl carrier protein + CO2  (cytosol)
   Genes: g.30358.CDS.2330 and g.30358.CDS.2111

71. 12-methyl-3-oxo-tetra-decanoyl-ACPNADP+ oxidoreductase
   12-methyl-3-oxo-tetra-decanoyl-ACP + H+ + NADPH <-> 12-methyl-3-hydroxy-tetra-decanoyl-ACP + NADP+  (cytosol)
   Genes: g.30358.CDS.2138 or g.30358.CDS.124

72. 12-methyl-3-hydroxy-tetra-decanoyl-ACP hydro-lyase
   12-methyl-3-hydroxy-tetra-decanoyl-ACP -> 12-methyl-trans-tetra-dec-2-enoyl-ACP + H2O  (cytosol)
   Genes: unknown gene

73. 12-methyl-trans-tetra-dec-2-enoyl-ACPNAD+ oxidoreductase (A-specific)
   12-methyl-trans-tetra-dec-2-enoyl-ACP + H+ + NADH -> 12-methyl-tetra-decanoyl-ACP + NAD+  (cytosol)
   Genes: g.30358.CDS.2191

74. 12-methyl-tetra-decanoyl-ACPmalonyl-[acyl-carrier-protein] C-acyltransferase (decarboxylating)
   12-methyl-tetra-decanoyl-ACP + H+ + Malonyl-[acyl-carrier protein] -> 14-methyl-3-oxo-hexa-decanoyl-ACP + acyl carrier protein + CO2  (cytosol)
   Genes: g.30358.CDS.2330 and g.30358.CDS.2111

75. 14-methyl-3-oxo-hexa-decanoyl-ACPNADP+ oxidoreductase
   14-methyl-3-oxo-hexa-decanoyl-ACP + H+ + NADPH <-> 14-methyl-3-hydroxy-hexa-decanoyl-ACP + NADP+  (cytosol)
   Genes: g.30358.CDS.2138 or g.30358.CDS.124

76. 14-methyl-3-hydroxy-hexa-decanoyl-ACP hydro-lyase
   14-methyl-3-hydroxy-hexa-decanoyl-ACP -> 14-methyl-trans-hexa-dec-2-enoyl-ACP + H2O  (cytosol)
   Genes: unknown gene

77. 14-methyl-trans-hexa-dec-2-enoyl-ACPNAD+ oxidoreductase (A-specific)
   14-methyl-trans-hexa-dec-2-enoyl-ACP + H+ + NADH -> 14-methyl-hexa-decanoyl-ACP + NAD+  (cytosol)
   Genes: g.30358.CDS.2191

78. 10-methyl-trans-undec-2-enoyl-ACPNAD+ oxidoreductase (A-specific)
   10-methyl-trans-undec-2-enoyl-ACP + H+ + NADH -> 10-methyl-undecanoyl-ACP + NAD+  (cytosol)
   Genes: g.30358.CDS.2191

79. 10-methyl-undecanoyl-ACPmalonyl-[acyl-carrier-protein] C-acyltransferase (decarboxylating)
   10-methyl-undecanoyl-ACP + H+ + Malonyl-[acyl-carrier protein] -> 12-methyl-3-oxo-tridecanoyl-ACP + acyl carrier protein + CO2  (cytosol)
   Genes: g.30358.CDS.2111 and g.30358.CDS.2330

80. 12-methyl-3-oxo-tridecanoyl-ACPNADP+ oxidoreductase
   12-methyl-3-oxo-tridecanoyl-ACP + H+ + NADPH <-> 12-methyl-3-hydroxy-tridecanoyl-ACP + NADP+  (cytosol)
   Genes: g.30358.CDS.124 or g.30358.CDS.2138

81. 12-methyl-trans-tridec-2-enoyl-ACPNAD+ oxidoreductase (A-specific)
   12-methyl-trans-tridec-2-enoyl-ACP + H+ + NADH -> 12-methyl-tridecanoyl-ACP + NAD+  (cytosol)
   Genes: g.30358.CDS.2191

82. 12-methyl-tridecanoyl-ACPmalonyl-[acyl-carrier-protein] C-acyltransferase (decarboxylating)
   12-methyl-tridecanoyl-ACP + H+ + Malonyl-[acyl-carrier protein] -> 14-methyl-3-oxo-pentadecanoyl-ACP + acyl carrier protein + CO2  (cytosol)
   Genes: g.30358.CDS.2111 and g.30358.CDS.2330

83. 14-methyl-3-oxo-pentadecanoyl-ACPNADP+ oxidoreductase
   14-methyl-3-oxo-pentadecanoyl-ACP + H+ + NADPH <-> 14-methyl-3-hydroxy-pentadecanoyl-ACP + NADP+  (cytosol)
   Genes: g.30358.CDS.124 or g.30358.CDS.2138

84. 14-methyl-trans-pentadec-2-enoyl-ACPNAD+ oxidoreductase (A-specific)
   14-methyl-trans-pentadec-2-enoyl-ACP + H+ + NADH -> 14-methyl-pentadecanoyl-ACP + NAD+  (cytosol)
   Genes: g.30358.CDS.2191

85. 4-methyl-trans-pent-2-enoyl-ACPNAD+ oxidoreductase (A-specific)
   4-methyl-trans-pent-2-enoyl-ACP + H+ + NADH -> 4-methyl-pentanoyl-ACP + NAD+  (cytosol)
   Genes: g.30358.CDS.2191

86. 4-methyl-pentanoyl-ACPmalonyl-[acyl-carrier-protein] C-acyltransferase (decarboxylating)
   4-methyl-pentanoyl-ACP + H+ + Malonyl-[acyl-carrier protein] -> 6-methyl-3-oxo-heptanoyl-ACP + acyl carrier protein + CO2  (cytosol)
   Genes: g.30358.CDS.2111 and g.30358.CDS.2330

87. 6-methyl-3-oxo-heptanoyl-ACPNADP+ oxidoreductase
   6-methyl-3-oxo-heptanoyl-ACP + H+ + NADPH <-> 6-methyl-3-hydroxy-heptanoyl-ACP + NADP+  (cytosol)
   Genes: g.30358.CDS.2138 or g.30358.CDS.124

88. 6-methyl-trans-hept-2-enoyl-ACPNAD+ oxidoreductase (A-specific)
   6-methyl-trans-hept-2-enoyl-ACP + H+ + NADH -> 6-methyl-heptanoyl-ACP + NAD+  (cytosol)
   Genes: g.30358.CDS.2191

89. 6-methyl-heptanoyl-ACPmalonyl-[acyl-carrier-protein] C-acyltransferase (decarboxylating)
   6-methyl-heptanoyl-ACP + H+ + Malonyl-[acyl-carrier protein] -> 8-methyl-3-oxo-nonanoyl-ACP + acyl carrier protein + CO2  (cytosol)
   Genes: g.30358.CDS.2111 and g.30358.CDS.2330

90. 8-methyl-3-oxo-nonanoyl-ACPNADP+ oxidoreductase
   8-methyl-3-oxo-nonanoyl-ACP + H+ + NADPH <-> 8-methyl-3-hydroxy-nonanoyl-ACP + NADP+  (cytosol)
   Genes: g.30358.CDS.124 or g.30358.CDS.2138

91. 8-methyl-trans-non-2-enoyl-ACPNAD+ oxidoreductase (A-specific)
   8-methyl-trans-non-2-enoyl-ACP + H+ + NADH -> 8-methyl-nonanoyl-ACP + NAD+  (cytosol)
   Genes: g.30358.CDS.2191

92. 8-methyl-nonanoyl-ACPmalonyl-[acyl-carrier-protein] C-acyltransferase (decarboxylating)
   8-methyl-nonanoyl-ACP + H+ + Malonyl-[acyl-carrier protein] -> 10-methyl-3-oxo-undecanoyl-ACP + acyl carrier protein + CO2  (cytosol)
   Genes: g.30358.CDS.2330 and g.30358.CDS.2111

93. 10-methyl-3-oxo-undecanoyl-ACPNADP+ oxidoreductase
   10-methyl-3-oxo-undecanoyl-ACP + H+ + NADPH <-> 10-methyl-3-hydroxy-undecanoyl-ACP + NADP+  (cytosol)
   Genes: g.30358.CDS.124 or g.30358.CDS.2138

94. beta-ketoacyl-ACP synthase, EC 2.3.1.-, 2.3.1.179, 2.3.1.180
   Acetyl-ACP + H+ + Malonyl-[acyl-carrier protein] -> acyl carrier protein + Acetoacetyl-ACP + CO2  (cytosol)
   Genes: g.30358.CDS.2111 and g.30358.CDS.2330

95. 3-oxoacyl-[acyl-carrier-protein] reductase (n-C4:0), EC 1.1.1.100
   Acetoacetyl-ACP + H+ + NADPH <-> (3R)-3-Hydroxyacyl-[acyl-carrier protein] + NADP+  (cytosol)
   Genes: g.30358.CDS.124 or g.30358.CDS.2138

96. 3-hydroxyacyl-[acyl-carrier-protein] dehydratase (n-C4:0), EC 4.2.1.58
   (3R)-3-Hydroxyacyl-[acyl-carrier protein] -> But-2-enoyl-[acyl-carrier protein] + H2O  (cytosol)

97. enoyl-[acyl-carrier-protein] reductase (NADH) (n-C4:0), EC 2.3.1.-
   But-2-enoyl-[acyl-carrier protein] + H+ + NADH -> Butyryl-ACP (n-C4:0ACP) + NAD+  (cytosol)
   Genes: g.30358.CDS.2191

98. 3-oxoacyl-[acyl-carrier-protein] synthase (n-C6:0), EC 2.3.1.86
   Butyryl-ACP (n-C4:0ACP) + H+ + Malonyl-[acyl-carrier protein] -> 3-Oxohexanoyl-[acyl-carrier protein] + acyl carrier protein + CO2  (cytosol)
   Genes: g.30358.CDS.2111 and g.30358.CDS.2330

99. 3-oxoacyl-[acyl-carrier-protein] reductase (n-C6:0), EC 1.1.1.100, 2.3.1.-, 2.3.1.85
   3-Oxohexanoyl-[acyl-carrier protein] + H+ + NADPH <-> (R)-3-Hydroxyhexanoyl-[acyl-carrier protein] + NADP+  (cytosol)
   Genes: g.30358.CDS.2138 or g.30358.CDS.124

100. 3-hydroxyacyl-[acyl-carrier-protein] dehydratase (n-C6:0), EC 2.3.1.-, 2.3.1.85, 2.3.1.86
   (R)-3-Hydroxyhexanoyl-[acyl-carrier protein] -> H2O + trans-Hex-2-enoyl-[acyl-carrier protein]  (cytosol)

101. enoyl-[acyl-carrier-protein] reductase (NADH) (n-C6:0), EC 2.3.1.-
   H+ + NADH + trans-Hex-2-enoyl-[acyl-carrier protein] -> Hexanoyl-ACP (n-C6:0ACP) + NAD+  (cytosol)
   Genes: g.30358.CDS.2191

102. 3-oxoacyl-[acyl-carrier-protein] synthase (n-C8:0), EC 2.3.1.86
   H+ + Hexanoyl-ACP (n-C6:0ACP) + Malonyl-[acyl-carrier protein] -> 3-Oxooctanoyl-[acyl-carrier protein] + acyl carrier protein + CO2  (cytosol)
   Genes: g.30358.CDS.2330 and g.30358.CDS.2111

103. 3-oxoacyl-[acyl-carrier-protein] reductase (n-C8:0), EC 1.1.1.100, 2.3.1.-, 2.3.1.85
   3-Oxooctanoyl-[acyl-carrier protein] + H+ + NADPH <-> (R)-3-Hydroxyoctanoyl-[acyl-carrier protein] + NADP+  (cytosol)
   Genes: g.30358.CDS.2138 or g.30358.CDS.124

104. 3-hydroxyacyl-[acyl-carrier-protein] dehydratase (n-C8:0), EC 2.3.1.-, 2.3.1.85, 2.3.1.86
   (R)-3-Hydroxyoctanoyl-[acyl-carrier protein] -> H2O + trans-Oct-2-enoyl-[acyl-carrier protein]  (cytosol)

105. enoyl-[acyl-carrier-protein] reductase (NADH) (n-C8:0), EC 2.3.1.-
   H+ + NADH + trans-Oct-2-enoyl-[acyl-carrier protein] -> NAD+ + Octanoyl-ACP (n-C8:0ACP)  (cytosol)
   Genes: g.30358.CDS.2191

106. 3-oxoacyl-[acyl-carrier-protein] synthase (n-C10:0), EC 2.3.1.86
   H+ + Malonyl-[acyl-carrier protein] + Octanoyl-ACP (n-C8:0ACP) -> 3-Oxodecanoyl-[acyl-carrier protein] + acyl carrier protein + CO2  (cytosol)
   Genes: g.30358.CDS.2330 and g.30358.CDS.2111

107. 3-oxoacyl-[acyl-carrier-protein] reductase (n-C10:0), EC 1.1.1.100, 2.3.1.-, 2.3.1.85
   3-Oxodecanoyl-[acyl-carrier protein] + H+ + NADPH <-> (R)-3-Hydroxydecanoyl-[acyl-carrier protein] + NADP+  (cytosol)
   Genes: g.30358.CDS.2138 or g.30358.CDS.124

108. 3-hydroxyacyl-[acyl-carrier-protein] dehydratase (n-C10:0), EC 2.3.1.-, 2.3.1.85, 2.3.1.86
   (R)-3-Hydroxydecanoyl-[acyl-carrier protein] -> H2O + trans-Dec-2-enoyl-[acyl-carrier protein]  (cytosol)

109. enoyl-[acyl-carrier-protein] reductase (NADH) (n-C10:0), EC 2.3.1.-
   H+ + NADH + trans-Dec-2-enoyl-[acyl-carrier protein] -> Decanoyl-ACP (n-C10:0ACP) + NAD+  (cytosol)
   Genes: g.30358.CDS.2191

110. 3-oxoacyl-[acyl-carrier-protein] synthase (n-C12:0), EC 2.3.1.86
   Decanoyl-ACP (n-C10:0ACP) + H+ + Malonyl-[acyl-carrier protein] -> 3-Oxododecanoyl-[acyl-carrier protein] + acyl carrier protein + CO2  (cytosol)
   Genes: g.30358.CDS.2330 and g.30358.CDS.2111

111. 3-oxoacyl-[acyl-carrier-protein] reductase (n-C12:0), EC 1.1.1.100, 2.3.1.-, 2.3.1.85
   3-Oxododecanoyl-[acyl-carrier protein] + H+ + NADPH <-> (R)-3-Hydroxydodecanoyl-[acyl-carrier protein] + NADP+  (cytosol)
   Genes: g.30358.CDS.2138 or g.30358.CDS.124

112. 3-hydroxyacyl-[acyl-carrier-protein] dehydratase (n-C12:0), EC 2.3.1.-, 2.3.1.85, 2.3.1.86
   (R)-3-Hydroxydodecanoyl-[acyl-carrier protein] -> H2O + trans-Dodec-2-enoyl-[acyl-carrier protein]  (cytosol)

113. enoyl-[acyl-carrier-protein] reductase (NADH) (n-C12:0), EC 2.3.1.-
   H+ + NADH + trans-Dodec-2-enoyl-[acyl-carrier protein] -> Dodecanoyl-ACP (n-C12:0ACP) + NAD+  (cytosol)
   Genes: g.30358.CDS.2191